A KEGG organism pathway
Organism: Streptomyces yangpuensis (Prokaryotes > Bacteria > Actinomycetota > Streptomyces) (part 3 of 9)
Genes are placed on KEGG's reference pathway by orthology. The organism may not use every step.

Reaction sequence 23:
(6) Hypoxanthine <=> Xanthine. Hypoxanthine + NAD+ + H2O <=> Xanthine + NADH + H+ (R01768, EC 1.17.1.4). Catalysed by xanthine dehydrogenase YagR molybdenum-binding subunit: NRK68_32530; xanthine dehydrogenase YagS FAD-binding subunit: NRK68_32525, NRK68_33530; xanthine dehydrogenase small subunit: NRK68_30900; xanthine dehydrogenase large subunit: xdhB; xanthine dehydrogenase YagT iron-sulfur-binding subunit: NRK68_32520.
(7) Xanthine <=> Urate. Reaction R02103 (NRK68_32530, NRK68_32525, NRK68_33530, NRK68_30900, xdhB, NRK68_32520), as in step 1 of reaction sequence 21.

Reaction sequence 24:
(1) Chorismate <=> 3-[(1-Carboxyvinyl)oxy]benzoate. Chorismate <=> 3-[(1-Carboxyvinyl)oxy]benzoate + H2O (R10666, EC 4.2.1.151). Catalysed by chorismate dehydratase: NRK68_19640.
(2) 3-[(1-Carboxyvinyl)oxy]benzoate <=> 6-Amino-6-deoxyfutalosine. S-Adenosyl-L-methionine + 3-[(1-Carboxyvinyl)oxy]benzoate + H2O <=> 6-Amino-6-deoxyfutalosine + L-Methionine + HCO3- (R10667, EC 2.5.1.120). Catalysed by aminodeoxyfutalosine synthase: mqnE (NRK68_19535).
(3) 6-Amino-6-deoxyfutalosine <=> Futalosine. 6-Amino-6-deoxyfutalosine + H2O <=> Futalosine + Ammonia (R10695, EC 3.5.4.40). Catalysed by aminodeoxyfutalosine deaminase: NRK68_24965.
(4) Futalosine <=> Dehypoxanthine futalosine. Futalosine + H2O <=> Dehypoxanthine futalosine + Hypoxanthine (R08587, EC 3.2.2.26). Catalysed by futalosine hydrolase: NRK68_15095.
(5) Dehypoxanthine futalosine <=> Cyclic dehypoxanthine futalosine. Dehypoxanthine futalosine + S-Adenosyl-L-methionine <=> Cyclic dehypoxanthine futalosine + 5'-Deoxyadenosine + L-Methionine (R08588, EC 1.21.98.1). Catalysed by cyclic dehypoxanthinyl futalosine synthase: mqnC (NRK68_19650).
(6) Cyclic dehypoxanthine futalosine <=> 1,4-Dihydroxy-6-naphthoate. Cyclic dehypoxanthine futalosine <=> 1,4-Dihydroxy-6-naphthoate + Glycerone (R08589, EC 4.1.99.29). Catalysed by 5,8-dihydroxy-2-naphthoate synthase: NRK68_15100.

Reaction sequence 25:
(1) Ammonia <=> L-Glutamine. ATP + L-Glutamate + Ammonia <=> ADP + Orthophosphate + L-Glutamine (R00253, EC 6.3.1.2). Catalysed by glutamine synthetase: NRK68_07155, glnA (NRK68_09975), NRK68_10070, NRK68_10270.
(2) L-Glutamine <=> Carbamoyl phosphate. 2 ATP + L-Glutamine + HCO3- + H2O <=> 2 ADP + Orthophosphate + L-Glutamate + Carbamoyl phosphate (R00575, EC 6.3.5.5). Catalysed by carbamoyl-phosphate synthase large subunit: carB (NRK68_06520); carbamoyl-phosphate synthase small subunit: carA (NRK68_06525).
(3) Carbamoyl phosphate <=> L-Citrulline. Carbamoyl phosphate + L-Ornithine <=> Orthophosphate + L-Citrulline (R01398, EC 2.1.3.3). Catalysed by ornithine carbamoyltransferase: argF (NRK68_26340).
(4) L-Citrulline <=> N-(L-Arginino)succinate. ATP + L-Citrulline + L-Aspartate <=> AMP + Diphosphate + N-(L-Arginino)succinate (R01954, EC 6.3.4.5). Catalysed by argininosuccinate synthase: argG (NRK68_01480).
(5) N-(L-Arginino)succinate <=> L-Arginine. N-(L-Arginino)succinate <=> Fumarate + L-Arginine (R01086, EC 4.3.2.1). Catalysed by argininosuccinate lyase: argH (NRK68_06990).
(6) L-Arginine <=> CO2 + Ammonia. L-Arginine + 2 H2O <=> L-Ornithine + CO2 + 2 Ammonia (R13308, EC 3.5.3.27). Catalysed by arginine dihydrolase: NRK68_10460, NRK68_26220.

Reaction sequence 26:
(1) L-Glutamate <=> N-Acetyl-L-glutamate. Acetyl-CoA + L-Glutamate <=> CoA + N-Acetyl-L-glutamate (R00259, EC 2.3.1.1). Catalysed by amino-acid N-acetyltransferase: NRK68_18905; glutamate N-acetyltransferase / amino-acid N-acetyltransferase: argJ (NRK68_07025); N-acetylglutamate synthase: NRK68_22285.
(2) N-Acetyl-L-glutamate <=> N-Acetyl-L-glutamate 5-phosphate. ATP + N-Acetyl-L-glutamate <=> ADP + N-Acetyl-L-glutamate 5-phosphate (R02649, EC 2.7.2.8). Catalysed by acetylglutamate kinase: argB (NRK68_07020).
(3) N-Acetyl-L-glutamate 5-phosphate <=> N-Acetyl-L-glutamate 5-semialdehyde. N-Acetyl-L-glutamate 5-semialdehyde + Orthophosphate + NADP+ <=> N-Acetyl-L-glutamate 5-phosphate + NADPH + H+ (R03443, EC 1.2.1.38). Catalysed by N-acetyl-gamma-glutamyl-phosphate reductase: argC (NRK68_07030).
(4) N-Acetyl-L-glutamate 5-semialdehyde <=> N-Acetylornithine. N-Acetylornithine + 2-Oxoglutarate <=> N-Acetyl-L-glutamate 5-semialdehyde + L-Glutamate (R02283, EC 2.6.1.11). Catalysed by acetylornithine/N-succinyldiaminopimelate aminotransferase: NRK68_07015.
(5) N-Acetylornithine <=> L-Ornithine. N-Acetylornithine + L-Glutamate <=> L-Ornithine + N-Acetyl-L-glutamate (R02282, EC 2.3.1.35). Catalysed by glutamate N-acetyltransferase / amino-acid N-acetyltransferase: argJ.

Reaction sequence 27:
(1) IMP <=> Xanthosine 5'-phosphate. IMP + NAD+ + H2O <=> Xanthosine 5'-phosphate + NADH + H+ (R01130, EC 1.1.1.205). Catalysed by IMP dehydrogenase: guaB (NRK68_20525), NRK68_20530.
(2) Xanthosine 5'-phosphate <=> GMP. ATP + Xanthosine 5'-phosphate + Ammonia <=> AMP + Diphosphate + GMP (R01230, EC 6.3.5.2). Catalysed by GMP synthase (glutamine-hydrolysing): guaA (NRK68_20590). Alternatively: ATP + Xanthosine 5'-phosphate + L-Glutamine + H2O <=> AMP + Diphosphate + GMP + L-Glutamate (R01231, EC 6.3.5.2). Catalysed by GMP synthase (glutamine-hydrolysing): guaA.
(3) GMP <=> GDP. ATP + GMP <=> ADP + GDP (R00332, EC 2.7.4.8). Catalysed by guanylate kinase: gmk (NRK68_06500).
(4) GDP <=> GTP. ATP + GDP <=> ADP + GTP (R00330, EC 2.7.4.6). Catalysed by nucleoside-diphosphate kinase: ndk.

Reaction sequence 28:
(1) UMP <=> UDP. ATP + UMP <=> ADP + UDP (R00158, EC 2.7.4.22). Catalysed by uridylate kinase: pyrH (NRK68_24850).
(2) UDP <=> UTP. ATP + UDP <=> ADP + UTP (R00156, EC 2.7.4.6). Catalysed by nucleoside-diphosphate kinase: ndk.
(3) UTP <=> CTP. ATP + UTP + Ammonia <=> ADP + Orthophosphate + CTP (R00571, EC 6.3.4.2). Catalysed by CTP synthase: NRK68_07935. Alternatively: ATP + UTP + L-Glutamine + H2O <=> ADP + Orthophosphate + CTP + L-Glutamate (R00573, EC 6.3.4.2). Catalysed by CTP synthase: NRK68_07935.
(4) CTP <=> CDP. ATP + CDP <=> ADP + CTP (R00570, EC 2.7.4.6). Catalysed by nucleoside-diphosphate kinase: ndk.

Reaction sequence 29:
(1) L-Valine <=> 3-Methyl-2-oxobutanoic acid. Reaction R01214 (NRK68_06850, NRK68_24265), as in step 5 of reaction sequence 4.
(2) 3-Methyl-2-oxobutanoic acid <=> 2-Dehydropantoate. 5,10-Methylenetetrahydrofolate + 3-Methyl-2-oxobutanoic acid + H2O <=> Tetrahydrofolate + 2-Dehydropantoate (R01226, EC 2.1.2.11). Catalysed by 3-methyl-2-oxobutanoate hydroxymethyltransferase: panB (NRK68_10320).
(3) 2-Dehydropantoate <=> (R)-Pantoate. (R)-Pantoate + NADP+ <=> 2-Dehydropantoate + NADPH + H+ (R02472, EC 1.1.1.169). Catalysed by 2-dehydropantoate 2-reductase: NRK68_27010.
(4) New starting compound: L-Aspartate <=> beta-Alanine. L-Aspartate <=> beta-Alanine + CO2 (R00489, EC 4.1.1.11, 4.1.1.15). Catalysed by aspartate 1-decarboxylase: NRK68_29810; glutamate decarboxylase: NRK68_32025.
(5) (R)-Pantoate + beta-Alanine <=> Pantothenate. ATP + (R)-Pantoate + beta-Alanine <=> AMP + Diphosphate + Pantothenate (R02473, EC 6.3.2.1). Catalysed by pantoate--beta-alanine ligase: panC (NRK68_18870).

Reaction sequence 30:
(1) Pimeloyl-[acyl-carrier protein] <=> 8-Amino-7-oxononanoate. Pimeloyl-[acyl-carrier protein] + L-Alanine <=> 8-Amino-7-oxononanoate + Acyl-carrier protein + CO2 (R10124, EC 2.3.1.47). Catalysed by 8-amino-7-oxononanoate synthase: NRK68_05400.
(2) New starting compound: Pimeloyl-CoA <=> 8-Amino-7-oxononanoate. Pimeloyl-CoA + L-Alanine <=> 8-Amino-7-oxononanoate + CoA + CO2 (R03210, EC 2.3.1.47). Catalysed by 8-amino-7-oxononanoate synthase: NRK68_05400.
(3) 8-Amino-7-oxononanoate <=> 7,8-Diaminononanoate. S-Adenosyl-L-methionine + 8-Amino-7-oxononanoate <=> S-Adenosyl-4-methylthio-2-oxobutanoate + 7,8-Diaminononanoate (R03231, EC 2.6.1.62). Catalysed by adenosylmethionine---8-amino-7-oxononanoate aminotransferase: NRK68_05410.
(4) 7,8-Diaminononanoate <=> Dethiobiotin. ATP + 7,8-Diaminononanoate + CO2 <=> ADP + Orthophosphate + Dethiobiotin (R03182, EC 6.3.3.3). Catalysed by dethiobiotin synthetase: bioD (NRK68_05415).
(5) Dethiobiotin <=> Biotin. Dethiobiotin + Sulfur donor + 2 S-Adenosyl-L-methionine + 2 e- + 2 H+ <=> Biotin + 2 L-Methionine + 2 5'-Deoxyadenosine (R01078, EC 2.8.1.6). Catalysed by biotin synthase: bioB (NRK68_05405).

Reaction sequence 31 (genes listed for only part of it):
(1) L-Lysine <=> Cadaverine. L-Lysine <=> Cadaverine + CO2 (R00462, EC 4.1.1.18). Catalysed by lysine decarboxylase: NRK68_12355.
(2) Cadaverine <=> N-Hydroxycadaverine. Cadaverine + FADH2 + Oxygen <=> N-Hydroxycadaverine + FAD + H2O (R13598, EC 1.14.13.-). Catalysed by putrescine/cadaverine/1,3-diaminopropane N-hydroxylase: NRK68_08960, NRK68_12360.
(3) N-Hydroxycadaverine <=> N1-Hydroxy-N1-succinylcadaverine. N-Hydroxycadaverine + Succinyl-CoA <=> N1-Hydroxy-N1-succinylcadaverine + CoA (R13599, EC 2.3.1.-). Catalysed by hydroxycadaverine acyltransferase: NRK68_12365.
(4) N1-Hydroxy-N1-succinylcadaverine <=> Desferrioxamine G1. 3 N1-Hydroxy-N1-succinylcadaverine + ATP <=> Desferrioxamine G1 + Diphosphate + AMP + H2O (R13601, EC 6.3.2.-). Catalysed by desferrioxamine E synthetase: NRK68_12370.
(5) Desferrioxamine G1 <=> Desferrioxamine E. Desferrioxamine G1 + ATP <=> Desferrioxamine E + Diphosphate + AMP (R13602, EC 2.3.1.-). Catalysed by desferrioxamine E synthetase: NRK68_12370.
(6) From the product of step 2: N-Hydroxycadaverine <=> N-Hydroxy-N-acetylcadaverine. N-Hydroxycadaverine + Acetyl-CoA <=> N-Hydroxy-N-acetylcadaverine + CoA (R13600). Catalysed by hydroxycadaverine acyltransferase: NRK68_12365.
(7) N-Hydroxy-N-acetylcadaverine + N1-Hydroxy-N1-succinylcadaverine <=> Deferoxamine. Reaction R13603. No gene is listed for this step.

Reaction sequence 32:
(1) L-Glutamate <=> 4-Aminobutanoate. L-Glutamate <=> 4-Aminobutanoate + CO2 (R00261, EC 4.1.1.15). Catalysed by glutamate decarboxylase: NRK68_32025.
(2) 4-Aminobutanoate <=> Succinate semialdehyde. 4-Aminobutanoate + 2-Oxoglutarate <=> Succinate semialdehyde + L-Glutamate (R01648, EC 2.6.1.19). Catalysed by 4-aminobutyrate aminotransferase: NRK68_27945; 4-aminobutyrate aminotransferase / (S)-3-amino-2-methylpropionate transaminase / 5-aminovalerate transaminase: gabT (NRK68_25030).
(3) Succinate semialdehyde <=> Succinate. Succinate semialdehyde + NAD+ + H2O <=> Succinate + NADH + H+ (R00713, EC 1.2.1.16). Catalysed by succinate-semialdehyde dehydrogenase / glutarate-semialdehyde dehydrogenase: NRK68_20570. Alternatively: Succinate semialdehyde + NADP+ + H2O <=> Succinate + NADPH + H+ (R00714, EC 1.2.1.16, 1.2.1.79). Catalysed by succinate-semialdehyde dehydrogenase / glutarate-semialdehyde dehydrogenase: NRK68_20570.

Reaction sequence 33:
(1) L-Methionine <=> S-Adenosyl-L-methionine. Orthophosphate + Diphosphate + S-Adenosyl-L-methionine <=> ATP + L-Methionine + H2O (R00177, EC 2.5.1.6). Catalysed by S-adenosylmethionine synthetase: metK (NRK68_06485).
(2) S-Adenosyl-L-methionine <=> S-Adenosyl-L-homocysteine. S-Adenosyl-L-methionine + DNA cytosine <=> S-Adenosyl-L-homocysteine + 5-Methylcytosine in DNA (R04858, EC 2.1.1.37). Catalysed by DNA (cytosine-5)-methyltransferase 1: NRK68_12740.
(3) S-Adenosyl-L-homocysteine <=> L-Homocysteine. S-Adenosyl-L-homocysteine + H2O <=> Adenosine + L-Homocysteine (R00192, EC 3.13.2.1). Catalysed by adenosylhomocysteinase: ahcY (NRK68_13365).
(4) L-Serine + L-Homocysteine <=> L-Cystathionine. L-Serine + L-Homocysteine <=> L-Cystathionine + H2O (R01290, EC 4.2.1.22). Catalysed by cystathionine beta-synthase: NRK68_13610.

Reaction sequence 34:
(1) IMP <=> N6-(1,2-Dicarboxyethyl)-AMP. GTP + IMP + L-Aspartate <=> GDP + Orthophosphate + N6-(1,2-Dicarboxyethyl)-AMP (R01135, EC 6.3.4.4). Catalysed by adenylosuccinate synthase: NRK68_18070.
(2) N6-(1,2-Dicarboxyethyl)-AMP <=> AMP. N6-(1,2-Dicarboxyethyl)-AMP <=> Fumarate + AMP (R01083, EC 4.3.2.2). Catalysed by adenylosuccinate lyase: purB.
(3) AMP <=> ADP. ATP + AMP <=> 2 ADP (R00127, EC 2.7.4.3). Catalysed by adenylate kinase: NRK68_20285.
(4) ADP <=> ATP. ATP + NDP <=> ADP + Nucleoside triphosphate (R00331, EC 2.7.4.6). Catalysed by nucleoside-diphosphate kinase: ndk.

Reaction sequence 35:
(1) Sulfate <=> Adenylyl sulfate. ATP + Sulfate <=> Diphosphate + Adenylyl sulfate (R00529, EC 2.7.7.4). Catalysed by sulfate adenylyltransferase subunit 1: NRK68_27035; sulfate adenylyltransferase subunit 2: cysD (NRK68_27040).
(2) Adenylyl sulfate <=> 3'-Phosphoadenylyl sulfate. ATP + Adenylyl sulfate <=> ADP + 3'-Phosphoadenylyl sulfate (R00509, EC 2.7.1.25). Catalysed by adenylylsulfate kinase: cysC (NRK68_27045).
(3) 3'-Phosphoadenylyl sulfate <=> Sulfite. Thioredoxin + 3'-Phosphoadenylyl sulfate <=> Thioredoxin disulfide + Sulfite + Adenosine 3',5'-bisphosphate (R02021, EC 1.8.4.8). Catalysed by phosphoadenosine phosphosulfate reductase: NRK68_27050.
(4) Sulfite <=> Hydrogen sulfide. Hydrogen sulfide + 6 Oxidized ferredoxin + 3 H2O <=> Sulfite + 6 Reduced ferredoxin + 6 H+ (R00859, EC 1.8.7.1). Catalysed by sulfite reductase (ferredoxin): NRK68_27060.

Reaction sequence 36:
(1) Glycine + Lipoylprotein <=> [Protein]-S8-aminomethyldihydrolipoyllysine + CO2 (R03425, EC 1.4.4.2). Catalysed by glycine cleavage system P protein (glycine dehydrogenase): gcvP (NRK68_05790).
(2) [Protein]-S8-aminomethyldihydrolipoyllysine + Tetrahydrofolate <=> Dihydrolipoylprotein + 5,10-Methylenetetrahydrofolate + Ammonia (R04125, EC 2.1.2.10). Catalysed by glycine cleavage system T protein (aminomethyltransferase): gcvT (NRK68_23970).
(3) Dihydrolipoylprotein <=> Lipoylprotein. Dihydrolipoylprotein + NAD+ <=> Lipoylprotein + NADH + H+ (R03815, EC 1.8.1.4). Catalysed by dihydrolipoyl dehydrogenase: lpdA.
(4) From the substrate of step 2: Glycine + Tetrahydrofolate <=> Ammonia + 5,10-Methylenetetrahydrofolate. Glycine + Tetrahydrofolate + NAD+ <=> 5,10-Methylenetetrahydrofolate + Ammonia + CO2 + NADH + H+ (R01221, EC 1.4.1.27). Catalysed by glycine cleavage system P protein (glycine dehydrogenase): gcvP; dihydrolipoyl dehydrogenase: lpdA; glycine cleavage system T protein (aminomethyltransferase): gcvT; glycine cleavage system H protein: gcvH (NRK68_23965).

Reaction sequence 37:
(1) D-Galactose <=> alpha-D-Galactose (R10619, EC 5.1.3.3). Catalysed by aldose 1-epimerase: NRK68_18015, NRK68_25805.
(2) alpha-D-Galactose <=> alpha-D-Galactose 1-phosphate. ATP + alpha-D-Galactose <=> ADP + alpha-D-Galactose 1-phosphate (R01092, EC 2.7.1.6). Catalysed by galactokinase: galK (NRK68_05025).
(3) alpha-D-Galactose 1-phosphate + UDP-glucose <=> UDP-alpha-D-galactose + D-Glucose 1-phosphate. UDP-glucose + alpha-D-Galactose 1-phosphate <=> D-Glucose 1-phosphate + UDP-alpha-D-galactose (R00955, EC 2.7.7.12). Catalysed by UDPglucose--hexose-1-phosphate uridylyltransferase: galT (NRK68_05020).
(4) UDP-alpha-D-galactose <=> UDP-glucose. UDP-glucose <=> UDP-alpha-D-galactose (R00291, EC 5.1.3.2). Catalysed by UDP-glucose 4-epimerase: galE (NRK68_11665), galE (NRK68_13875), NRK68_19095.

Reaction sequence 38:
(1) 3-Methyl-2-oxobutanoic acid + Acetyl-CoA <=> alpha-Isopropylmalate. alpha-Isopropylmalate + CoA <=> Acetyl-CoA + 3-Methyl-2-oxobutanoic acid + H2O (R01213, EC 2.3.3.13). Catalysed by 2-isopropylmalate synthase: leuA (NRK68_11395), cimA (NRK68_24295).
(2) alpha-Isopropylmalate => (2R,3S)-3-Isopropylmalate. alpha-Isopropylmalate <=> 2-Isopropylmaleate + H2O (R03968, EC 4.2.1.33). Catalysed by 3-isopropylmalate/(R)-2-methylmalate dehydratase large subunit: leuC (NRK68_24410); 3-isopropylmalate/(R)-2-methylmalate dehydratase small subunit: leuD (NRK68_24415). Then: (2R,3S)-3-Isopropylmalate <=> 2-Isopropylmaleate + H2O (R04001, EC 4.2.1.33). Catalysed by 3-isopropylmalate/(R)-2-methylmalate dehydratase large subunit: leuC; 3-isopropylmalate/(R)-2-methylmalate dehydratase small subunit: leuD.
(3) (2R,3S)-3-Isopropylmalate <=> 4-Methyl-2-oxopentanoate. (2R,3S)-3-Isopropylmalate + NAD+ <=> (2S)-2-Isopropyl-3-oxosuccinate + NADH + H+ (R04426, EC 1.1.1.85). Catalysed by 3-isopropylmalate dehydrogenase: NRK68_24260. Then: 4-Methyl-2-oxopentanoate + CO2 <=> (2S)-2-Isopropyl-3-oxosuccinate (R01652). Non-enzymatic.

Reaction sequence 39:
(1) D-Glucose 1-phosphate <=> dTDP-glucose. dTTP + D-Glucose 1-phosphate <=> Diphosphate + dTDP-glucose (R02328, EC 2.7.7.24). Catalysed by glucose-1-phosphate thymidylyltransferase: rfbA (NRK68_20125).
(2) dTDP-glucose <=> dTDP-4-oxo-6-deoxy-D-glucose. dTDP-glucose <=> dTDP-4-oxo-6-deoxy-D-glucose + H2O (R06513, EC 4.2.1.46). Catalysed by dTDP-glucose 4,6-dehydratase: rfbB (NRK68_20130).
(3) dTDP-4-oxo-6-deoxy-D-glucose <=> dTDP-4-dehydro-beta-L-rhamnose (R06514, EC 5.1.3.13). Catalysed by dTDP-4-dehydrorhamnose 3,5-epimerase: rfbC (NRK68_20120).
(4) dTDP-4-dehydro-beta-L-rhamnose <=> dTDP-L-rhamnose. dTDP-L-rhamnose + NADP+ <=> dTDP-4-dehydro-beta-L-rhamnose + NADPH + H+ (R02777, EC 1.1.1.133). Catalysed by dTDP-4-dehydrorhamnose reductase: rfbD (NRK68_20135).

Reaction sequence 40:
(1) Octanoyl-[acp] <=> [Lipoyl-carrier protein E2]-N6-octanoyl-L-lysine. Octanoyl-[acp] + Lipoyl-carrier protein E2 <=> [Lipoyl-carrier protein E2]-N6-octanoyl-L-lysine + Acyl-carrier protein (R12427, EC 2.3.1.181). Catalysed by lipoyl(octanoyl) transferase: lipB (NRK68_10000).
(2) [Lipoyl-carrier protein E2]-N6-octanoyl-L-lysine <=> Enzyme N6-(dihydrolipoyl)lysine. [Lipoyl-carrier protein E2]-N6-octanoyl-L-lysine + [Fe-S] cluster scaffold protein carrying a [4Fe-4S]2+ cluster + 2 S-Adenosyl-L-methionine + 2 Reduced [2Fe-2S] ferredoxin + 8 H+ <=> Enzyme N6-(dihydrolipoyl)lysine + [Fe-S] cluster scaffold protein + 2 Hydrogen sulfide + 4 Fe2+ + 2 L-Methionine + 2 5'-Deoxyadenosine + 2 Oxidized [2Fe-2S] ferredoxin (R12423, EC 2.8.1.8). Catalysed by lipoyl synthase: lipA (NRK68_09995).
(3) From the substrate of step 1: Octanoyl-[acp] <=> [Glycine cleavage system H]-N6-octanoyl-L-lysine. Octanoyl-[acp] + Glycine cleavage system H <=> [Glycine cleavage system H]-N6-octanoyl-L-lysine + Acyl-carrier protein (R12428, EC 2.3.1.181). Catalysed by lipoyl(octanoyl) transferase: lipB.
(4) [Glycine cleavage system H]-N6-octanoyl-L-lysine <=> Dihydrolipoylprotein. [Glycine cleavage system H]-N6-octanoyl-L-lysine + [Fe-S] cluster scaffold protein carrying a [4Fe-4S]2+ cluster + 2 S-Adenosyl-L-methionine + 2 Reduced [2Fe-2S] ferredoxin + 8 H+ <=> Dihydrolipoylprotein + [Fe-S] cluster scaffold protein + 2 Hydrogen sulfide + 4 Fe2+ + 2 L-Methionine + 2 5'-Deoxyadenosine + 2 Oxidized [2Fe-2S] ferredoxin (R12424, EC 2.8.1.8). Catalysed by lipoyl synthase: lipA.

Reaction sequence 41:
(1) L-Ornithine <=> L-Glutamate 5-semialdehyde. L-Ornithine + 2-Oxoglutarate <=> L-Glutamate 5-semialdehyde + L-Glutamate (R00667, EC 2.6.1.13). Catalysed by ornithine--oxo-acid transaminase: rocD (NRK68_20790), NRK68_28750.
(2) L-Glutamate 5-semialdehyde <=> (S)-1-Pyrroline-5-carboxylate. L-Glutamate 5-semialdehyde <=> (S)-1-Pyrroline-5-carboxylate + H2O (R03314). Non-enzymatic.
(3) (S)-1-Pyrroline-5-carboxylate <=> L-Proline. L-Proline + NAD+ <=> (S)-1-Pyrroline-5-carboxylate + NADH + H+ (R01248, EC 1.5.1.2). Catalysed by pyrroline-5-carboxylate reductase: proC (NRK68_19040). Alternatively: L-Proline + NADP+ <=> (S)-1-Pyrroline-5-carboxylate + NADPH + H+ (R01251, EC 1.5.1.2). Catalysed by pyrroline-5-carboxylate reductase: proC.
(4) L-Proline <=> (S)-1-Pyrroline-5-carboxylate. L-Proline + Quinone <=> (S)-1-Pyrroline-5-carboxylate + Hydroquinone (R01253, EC 1.5.5.2). Catalysed by proline dehydrogenase: NRK68_24220.

Reaction sequence 42:
(1) 3-Phospho-D-glycerate <=> 3-Phosphonooxypyruvate. 3-Phospho-D-glycerate + NAD+ <=> 3-Phosphonooxypyruvate + NADH + H+ (R01513, EC 1.1.1.95). Catalysed by D-3-phosphoglycerate dehydrogenase / 2-oxoglutarate reductase: serA (NRK68_24205).
(2) 3-Phosphonooxypyruvate <=> O-Phospho-L-serine. O-Phospho-L-serine + 2-Oxoglutarate <=> 3-Phosphonooxypyruvate + L-Glutamate (R04173, EC 2.6.1.52). Catalysed by phosphoserine aminotransferase: serC (NRK68_14970).
(3) O-Phospho-L-serine <=> L-Serine. O-Phospho-L-serine + H2O <=> L-Serine + Orthophosphate (R00582, EC 3.1.3.3). Catalysed by phosphoserine phosphatase: serB (NRK68_08125), NRK68_16875.

Reaction sequence 43:
(1) Dimethylallyl diphosphate + Isopentenyl diphosphate <=> Geranyl diphosphate. Dimethylallyl diphosphate + Isopentenyl diphosphate <=> Diphosphate + Geranyl diphosphate (R01658, EC 2.5.1.1). Catalysed by geranylgeranyl diphosphate synthase, type I: NRK68_02180, NRK68_22915, NRK68_28730, NRK68_29340.
(2) Geranyl diphosphate + Isopentenyl diphosphate <=> trans,trans-Farnesyl diphosphate. Geranyl diphosphate + Isopentenyl diphosphate <=> Diphosphate + trans,trans-Farnesyl diphosphate (R02003, EC 2.5.1.10). Catalysed by geranylgeranyl diphosphate synthase, type I: NRK68_02180, NRK68_22915, NRK68_28730, NRK68_29340.
(3) trans,trans-Farnesyl diphosphate + Isopentenyl diphosphate <=> Geranylgeranyl diphosphate. trans,trans-Farnesyl diphosphate + Isopentenyl diphosphate <=> Diphosphate + Geranylgeranyl diphosphate (R02061, EC 2.5.1.29). Catalysed by geranylgeranyl diphosphate synthase, type I: NRK68_02180, NRK68_22915, NRK68_28730, NRK68_29340.

Reaction sequence 44:
(1) L-Glutamate <=> L-Glutamyl 5-phosphate. ATP + L-Glutamate <=> ADP + L-Glutamyl 5-phosphate (R00239, EC 2.7.2.11). Catalysed by glutamate 5-kinase: proB (NRK68_11640).
(2) L-Glutamyl 5-phosphate <=> L-Glutamate 5-semialdehyde. L-Glutamate 5-semialdehyde + Orthophosphate + NADP+ <=> L-Glutamyl 5-phosphate + NADPH + H+ (R03313, EC 1.2.1.41). Catalysed by glutamate-5-semialdehyde dehydrogenase: NRK68_11630.
(3) L-Glutamate 5-semialdehyde <=> (S)-1-Pyrroline-5-carboxylate. L-Glutamate 5-semialdehyde <=> (S)-1-Pyrroline-5-carboxylate + H2O (R03314). Non-enzymatic.
(4) (S)-1-Pyrroline-5-carboxylate <=> L-Proline. Reaction R01251 (proC), as in step 3 of reaction sequence 41.

Reaction sequence 45:
(1) Propanoyl-CoA <=> (S)-Methylmalonyl-CoA. ATP + Propanoyl-CoA + HCO3- <=> ADP + Orthophosphate + (S)-Methylmalonyl-CoA (R01859, EC 6.4.1.3). Catalysed by acetyl-CoA/propionyl-CoA/long-chain acyl-CoA carboxylase, biotin carboxylase, biotin carboxyl carrier protein: NRK68_21145; propionyl-CoA/long-chain acyl-CoA carboxylase carboxyl transferase subunit: NRK68_21170; acyl-CoA carboxylase epsilon subunit: NRK68_21165.
(2) (S)-Methylmalonyl-CoA <=> (R)-Methylmalonyl-CoA. (R)-Methylmalonyl-CoA <=> (S)-Methylmalonyl-CoA (R02765, EC 5.1.99.1). Catalysed by methylmalonyl-CoA/ethylmalonyl-CoA epimerase: mce (NRK68_23620).
(3) (R)-Methylmalonyl-CoA <=> Succinyl-CoA (R00833, EC 5.4.99.2). Catalysed by methylmalonyl-CoA mutase: scpA (NRK68_26240), mutA (NRK68_26245); methylmalonyl-CoA mutase, N-terminal domain: NRK68_20915.

Reaction sequence 46:
(1) Pyruvate + Thiamin diphosphate => 2-(alpha-Hydroxyethyl)thiamine diphosphate. Pyruvate + Thiamin diphosphate <=> 2-(alpha-Hydroxyethyl)thiamine diphosphate + CO2 (R00014, EC 1.2.4.1, 2.2.1.6). Catalysed by pyruvate dehydrogenase E1 component subunit alpha: pdhA (NRK68_01765); pyruvate dehydrogenase E1 component subunit beta: NRK68_01770; pyruvate dehydrogenase E1 component: aceE (NRK68_09950), aceE (NRK68_10870); acetolactate synthase I/II/III large subunit: NRK68_12265, NRK68_24190; acetolactate synthase I/III small subunit: ilvN.
(2) 2-(alpha-Hydroxyethyl)thiamine diphosphate + Enzyme N6-(lipoyl)lysine <=> [Dihydrolipoyllysine-residue acetyltransferase] S-acetyldihydrolipoyllysine + Thiamin diphosphate (R03270, EC 1.2.4.1). Catalysed by pyruvate dehydrogenase E1 component subunit alpha: pdhA; pyruvate dehydrogenase E1 component subunit beta: NRK68_01770; pyruvate dehydrogenase E1 component: aceE.
(3) [Dihydrolipoyllysine-residue acetyltransferase] S-acetyldihydrolipoyllysine => Acetyl-CoA + Enzyme N6-(dihydrolipoyl)lysine. Acetyl-CoA + Enzyme N6-(dihydrolipoyl)lysine <=> CoA + [Dihydrolipoyllysine-residue acetyltransferase] S-acetyldihydrolipoyllysine (R02569, EC 2.3.1.12). Catalysed by pyruvate dehydrogenase E2 component (dihydrolipoyllysine-residue acetyltransferase): NRK68_01775, sucB (NRK68_09940).
- Alternative to steps 1-3: Pyruvate <=> Acetyl-CoA. Pyruvate + CoA + NAD+ <=> Acetyl-CoA + CO2 + NADH + H+ (R00209, EC 1.2.1.104). Catalysed by pyruvate dehydrogenase E1 component subunit alpha: pdhA; pyruvate dehydrogenase E1 component subunit beta: NRK68_01770; pyruvate dehydrogenase E1 component: aceE; dihydrolipoyl dehydrogenase: lpdA; pyruvate dehydrogenase E2 component (dihydrolipoyllysine-residue acetyltransferase): NRK68_01775, sucB. Alternatively: 2 Reduced ferredoxin + Acetyl-CoA + CO2 + 2 H+ <=> 2 Oxidized ferredoxin + Pyruvate + CoA (R01196, EC 1.2.7.11). Catalysed by 2-oxoglutarate/2-oxoacid ferredoxin oxidoreductase subunit alpha: NRK68_19860; 2-oxoglutarate/2-oxoacid ferredoxin oxidoreductase subunit beta: NRK68_19855.
(4) Enzyme N6-(dihydrolipoyl)lysine <=> Enzyme N6-(lipoyl)lysine. Reaction R07618 (lpdA), as in step 6 of reaction sequence 2.

Reaction sequence 47:
(1) Phosphatidate <=> CDP-diacylglycerol. CTP + Phosphatidate <=> Diphosphate + CDP-diacylglycerol (R01799, EC 2.7.7.41). Catalysed by phosphatidate cytidylyltransferase: NRK68_24860.
(2) CDP-diacylglycerol <=> Phosphatidylserine. CDP-diacylglycerol + L-Serine <=> CMP + Phosphatidylserine (R01800, EC 2.7.8.8). Catalysed by CDP-diacylglycerol---serine O-phosphatidyltransferase: pssA (NRK68_28055).
(3) Phosphatidylserine <=> Phosphatidylethanolamine. Phosphatidylserine <=> Phosphatidylethanolamine + CO2 (R02055, EC 4.1.1.65). Catalysed by phosphatidylserine decarboxylase: NRK68_28060.

Reaction sequence 48:
(1) D-Fructose 6-phosphate <=> D-Mannose 6-phosphate. D-Mannose 6-phosphate <=> D-Fructose 6-phosphate (R00772, EC 5.3.1.8). Catalysed by mannose-6-phosphate isomerase: manA (NRK68_13380).
(2) D-Mannose 6-phosphate <=> D-Mannose 1-phosphate (R01818, EC 5.4.2.8). Catalysed by phosphomannomutase: NRK68_13395, NRK68_21120; mannose-1-phosphate guanylyltransferase / phosphomannomutase: NRK68_05840.
(3) D-Mannose 1-phosphate <=> GDP-mannose. GTP + D-Mannose 1-phosphate <=> Diphosphate + GDP-mannose (R00885, EC 2.7.7.13). Catalysed by mannose-1-phosphate guanylyltransferase: NRK68_13490; mannose-1-phosphate guanylyltransferase / phosphomannomutase: NRK68_05840.

Reaction sequence 49:
(1) Acetyl-CoA <=> Acetyl phosphate. Acetyl-CoA + Orthophosphate <=> CoA + Acetyl phosphate (R00230, EC 2.3.1.8). Catalysed by phosphate acetyltransferase: pta (NRK68_23750).
(2) Acetyl phosphate <=> Acetate. ATP + Acetate <=> ADP + Acetyl phosphate (R00315, EC 2.7.2.1). Catalysed by acetate kinase: NRK68_23745.

Reaction sequence 50:
(1) GDP-mannose <=> GDP-4-dehydro-6-deoxy-D-mannose. GDP-mannose <=> GDP-4-dehydro-6-deoxy-D-mannose + H2O (R00888, EC 4.2.1.47). Catalysed by GDPmannose 4,6-dehydratase: gmd (NRK68_23805).
(2) GDP-4-dehydro-6-deoxy-D-mannose <=> GDP-L-fucose. GDP-L-fucose + NADP+ <=> GDP-4-dehydro-6-deoxy-D-mannose + NADPH + H+ (R05692, EC 1.1.1.271). Catalysed by GDP-L-fucose synthase: NRK68_23800.

Reaction sequence 51:
(1) Acetyl-CoA <=> Pyruvate. Reaction R01196 (NRK68_19860, NRK68_19855), as in the alternative to steps 1-3 of reaction sequence 46.
(2) Pyruvate <=> Phosphoenolpyruvate. ATP + Pyruvate + H2O <=> AMP + Phosphoenolpyruvate + Orthophosphate (R00199, EC 2.7.9.2). Catalysed by pyruvate, water dikinase: ppsA (NRK68_01900). Alternatively: ATP + Pyruvate + Orthophosphate <=> AMP + Phosphoenolpyruvate + Diphosphate (R00206, EC 2.7.9.1). Catalysed by pyruvate, orthophosphate dikinase: ppdK (NRK68_11295).
(3) Phosphoenolpyruvate <=> Oxaloacetate. Orthophosphate + Oxaloacetate <=> H2O + Phosphoenolpyruvate + CO2 (R00345, EC 4.1.1.31). Catalysed by phosphoenolpyruvate carboxylase: ppc (NRK68_13840).
(4) Oxaloacetate <=> (S)-Malate. Reaction R00342 (NRK68_20745), as in step 10 of reaction sequence 2.
(5) (S)-Malate <=> Fumarate. Reaction R01082 (NRK68_21760, NRK68_21735), as in step 9 of reaction sequence 2.
(6) Fumarate <=> Succinate. Reaction R02164 (sdhA, NRK68_22180, NRK68_29975, NRK68_20875, NRK68_22175, NRK68_29980, sdhC, NRK68_29970, NRK68_20885), as in step 8 of reaction sequence 2.
(7) Succinate <=> Succinyl-CoA. Reaction R00405 (sucD, sucC), as in step 7 of reaction sequence 2.
(8) Succinyl-CoA <=> 2-Oxoglutarate. Reaction R01197 (NRK68_19860, NRK68_19855), as in the alternative to steps 4-5 of reaction sequence 2.
(9) 2-Oxoglutarate <=> Isocitrate. Reaction R00267 (NRK68_29000), as in step 3 of reaction sequence 2.

The pathway described above: Metabolic pathways - Streptomyces yangpuensis
KEGG pathway syan01100
